acetate conversion to acetyl-CoA in an organism or community that the file does not name
Subsystem of GCA_900537995.1 (dienerlab/2026_strain_course), a genome-scale metabolic model of an organism or community that the file does not name. It holds 3 reactions.

1. Acetate:CoA ligase (AMP-forming) (rxn00175_c0), EC 6.2.1.1
   ATP + CoA + Acetate → PPi + H+ + AMP + Acetyl-CoA  (cytosol)

2. ATP:acetate adenylyltransferase (rxn00226_c0), EC 6.2.1.1
   ATP + Acetate → PPi + Acetyl adenylate  (cytosol)

3. acetyl adenylate:CoA acetyltransferase (rxn00176_c0), EC 6.2.1.1
   CoA + Acetyl adenylate → H+ + AMP + Acetyl-CoA  (cytosol)